Other glycan degradation - Synechocystis sp. PCC 6803 GT-I
KEGG pathway syt00511
Organism: Synechocystis sp. PCC 6803 GT-I (Prokaryotes > Bacteria > Cyanobacteriota > Synechocystis)
Derived from the reference map by orthology, which does not show that the pathway is active here.
Class: Metabolism > Glycan biosynthesis and metabolism

Genes
  ams1 (SYNGTI_2059): alpha-mannosidase [K01191; EC 3.2.1.24]
  sll1775 (SYNGTI_1088): hypothetical protein [K17108; EC 3.2.1.45]
